# Biosynthesis of cofactors - Brachybacterium avium
KEGG pathway brv01240
Organism: Brachybacterium avium (Prokaryotes > Bacteria > Actinomycetota > Brachybacterium)
Genes are placed on KEGG's reference pathway by orthology. The organism may not use every step.
Only part of this genome's gene assignments is listed here.
Class: Pathway map

Lipoic acid biosynthesis, plants and bacteria, octanoyl-ACP => dihydrolipoyl-E2/H (module M00881, complete in this genome):
Step 1: Octanoyl-[acp] => [Lipoyl-carrier protein E2]-N6-octanoyl-L-lysine. Reaction R12427.
Step 2: [Lipoyl-carrier protein E2]-N6-octanoyl-L-lysine => Enzyme N6-(dihydrolipoyl)lysine. [Lipoyl-carrier protein E2]-N6-octanoyl-L-lysine + [Fe-S] cluster scaffold protein carrying a [4Fe-4S]2+ cluster + 2 S-Adenosyl-L-methionine + 2 Reduced [2Fe-2S] ferredoxin + 8 H+ <=> Enzyme N6-(dihydrolipoyl)lysine + [Fe-S] cluster scaffold protein + 2 Hydrogen sulfide + 4 Fe2+ + 2 L-Methionine + 2 5'-Deoxyadenosine + 2 Oxidized [2Fe-2S] ferredoxin (R12423, EC 2.8.1.8). Catalysed by lipoyl synthase: lipA (CFK39_00755).
Step 3: From the substrate of step 1: Octanoyl-[acp] => [Glycine cleavage system H]-N6-octanoyl-L-lysine. Reaction R12428.
Step 4: [Glycine cleavage system H]-N6-octanoyl-L-lysine => Dihydrolipoylprotein. [Glycine cleavage system H]-N6-octanoyl-L-lysine + [Fe-S] cluster scaffold protein carrying a [4Fe-4S]2+ cluster + 2 S-Adenosyl-L-methionine + 2 Reduced [2Fe-2S] ferredoxin + 8 H+ <=> Dihydrolipoylprotein + [Fe-S] cluster scaffold protein + 2 Hydrogen sulfide + 4 Fe2+ + 2 L-Methionine + 2 5'-Deoxyadenosine + 2 Oxidized [2Fe-2S] ferredoxin (R12424, EC 2.8.1.8). Catalysed by lipoyl synthase: lipA.

Further reactions:
(1R,6R)-6-Hydroxy-2-succinylcyclohexa-2,4-diene-1-carboxylate => 2-Succinylbenzoate. 2-Succinylbenzoate + H2O <=> (1R,6R)-6-Hydroxy-2-succinylcyclohexa-2,4-diene-1-carboxylate (R04031, EC 4.2.1.113). Catalysed by o-succinylbenzoate synthase: CFK39_04475.
(S)-4-Amino-5-oxopentanoate => 5-Aminolevulinate. 5-Aminolevulinate <=> (S)-4-Amino-5-oxopentanoate (R02272, EC 5.4.3.8). Catalysed by glutamate-1-semialdehyde 2,1-aminomutase: hemL (CFK39_05835).
Protoporphyrinogen IX => Protoporphyrin. Protoporphyrinogen IX + 3 Oxygen <=> Protoporphyrin + 3 Hydrogen peroxide (R03222, EC 1.3.3.4). Catalysed by protoporphyrinogen/coproporphyrinogen III oxidase: hemG (CFK39_05805).
Malonyl-[acp] methyl ester => 3-Ketoglutaryl-[acp] methyl ester. Malonyl-[acp] methyl ester + Malonyl-[acyl-carrier protein] <=> 3-Ketoglutaryl-[acp] methyl ester + CO2 + Acyl-carrier protein (R10115, EC 2.3.1.179). Catalysed by 3-oxoacyl-[acyl-carrier-protein] synthase II: CFK39_00905.
3-Ketoglutaryl-[acp] methyl ester => 3-Hydroxyglutaryl-[acp] methyl ester. 3-Ketoglutaryl-[acp] methyl ester + NADPH + H+ <=> 3-Hydroxyglutaryl-[acp] methyl ester + NADP+ (R10116, EC 1.1.1.100). Catalysed by 3-oxoacyl-[acyl-carrier protein] reductase: CFK39_09070, CFK39_10920.
Glutaryl-[acp] methyl ester => 3-Ketopimeloyl-[acp] methyl ester. Glutaryl-[acp] methyl ester + Malonyl-[acyl-carrier protein] <=> 3-Ketopimeloyl-[acp] methyl ester + CO2 + Acyl-carrier protein (R10119, EC 2.3.1.179). Catalysed by 3-oxoacyl-[acyl-carrier-protein] synthase II: CFK39_00905.
3-Ketopimeloyl-[acp] methyl ester => 3-Hydroxypimeloyl-[acp] methyl ester. 3-Ketopimeloyl-[acp] methyl ester + NADPH + H+ <=> 3-Hydroxypimeloyl-[acp] methyl ester + NADP+ (R10120, EC 1.1.1.100). Catalysed by 3-oxoacyl-[acyl-carrier protein] reductase: CFK39_09070, CFK39_10920.
2,5-Diamino-6-(5-phospho-D-ribosylamino)pyrimidin-4(3H)-one => 5-Amino-6-(5'-phosphoribosylamino)uracil. 2,5-Diamino-6-(5-phospho-D-ribosylamino)pyrimidin-4(3H)-one + H2O <=> 5-Amino-6-(5'-phosphoribosylamino)uracil + Ammonia (R03459, EC 3.5.4.26). Catalysed by diaminohydroxyphosphoribosylaminopyrimidine deaminase / 5-amino-6-(5-phosphoribosylamino)uracil reductase: ribD (CFK39_08255).
5-Amino-6-(5'-phosphoribosylamino)uracil => 5-Amino-6-(5'-phospho-D-ribitylamino)uracil. 5-Amino-6-(5'-phospho-D-ribitylamino)uracil + NADP+ <=> 5-Amino-6-(5'-phosphoribosylamino)uracil + NADPH + H+ (R03458, EC 1.1.1.193). Catalysed by diaminohydroxyphosphoribosylaminopyrimidine deaminase / 5-amino-6-(5-phosphoribosylamino)uracil reductase: ribD.
Riboflavin => FMN. ATP + Riboflavin <=> ADP + FMN (R00549, EC 2.7.1.26). Catalysed by riboflavin kinase / FMN adenylyltransferase: CFK39_13165.
FMN => FAD. ATP + FMN <=> Diphosphate + FAD (R00161, EC 2.7.7.2). Catalysed by riboflavin kinase / FMN adenylyltransferase: CFK39_13165.
Thiamin monophosphate => Thiamin diphosphate. ATP + Thiamin monophosphate <=> ADP + Thiamin diphosphate (R00617, EC 2.7.4.16). Catalysed by thiamine-monophosphate kinase: thiL (CFK39_01660).
Demethylmenaquinol => Menaquinol. Demethylmenaquinol + S-Adenosyl-L-methionine <=> Menaquinol + S-Adenosyl-L-homocysteine (R09736, EC 2.1.1.163). Catalysed by demethylmenaquinone methyltransferase / 2-methoxy-6-polyprenyl-1,4-benzoquinol methylase: CFK39_14690.
2-Methoxy-6-all-trans-polyprenyl-1,4-benzoquinol => 5-Methoxy-2-methyl-3-(all-trans-polyprenyl)benzene-1,4-diol. S-Adenosyl-L-methionine + 2-Methoxy-6-all-trans-polyprenyl-1,4-benzoquinol <=> S-Adenosyl-L-homocysteine + 5-Methoxy-2-methyl-3-(all-trans-polyprenyl)benzene-1,4-diol (R09737, EC 2.1.1.201). Catalysed by demethylmenaquinone methyltransferase / 2-methoxy-6-polyprenyl-1,4-benzoquinol methylase: CFK39_14690.
Coproporphyrinogen III => Coproporphyrin III. Coproporphyrinogen III + 3 Oxygen <=> Coproporphyrin III + 3 Hydrogen peroxide (R04178, EC 1.3.3.15). Catalysed by protoporphyrinogen/coproporphyrinogen III oxidase: hemG.
Quinolinate => Nicotinate D-ribonucleotide. Nicotinate D-ribonucleotide + Diphosphate + CO2 <=> Quinolinate + 5-Phospho-alpha-D-ribose 1-diphosphate (R03348, EC 2.4.2.19). Catalysed by nicotinate-nucleotide pyrophosphorylase (carboxylating): CFK39_01330.
Glycine => Iminoglycine. Glycine + Oxygen <=> Iminoglycine + Hydrogen peroxide (R07463, EC 1.4.3.19). Catalysed by glycine oxidase: thiO (CFK39_09065).
D-Fructose 6-phosphate => D-Mannose 6-phosphate. D-Mannose 6-phosphate <=> D-Fructose 6-phosphate (R00772, EC 5.3.1.8). Catalysed by mannose-6-phosphate isomerase: manA (CFK39_09390).
6-(Hydroxymethyl)-7,8-dihydropterin => Dihydropteroate. 6-(Hydroxymethyl)-7,8-dihydropterin + 4-Aminobenzoate <=> Dihydropteroate + H2O (R03066, EC 2.5.1.15). Catalysed by dihydropteroate synthase: folP (CFK39_14375).
6-Hydroxymethyl-7,8-dihydropterin diphosphate => Dihydropteroate. 6-Hydroxymethyl-7,8-dihydropterin diphosphate + 4-Aminobenzoate <=> Diphosphate + Dihydropteroate (R03067, EC 2.5.1.15). Catalysed by dihydropteroate synthase: folP.
Pyridoxine phosphate => Pyridoxal phosphate. Pyridoxine phosphate + Oxygen <=> Hydrogen peroxide + Pyridoxal phosphate (R00278, EC 1.4.3.5). Catalysed by pyridoxamine 5'-phosphate oxidase: pdxH (CFK39_07540).
3-Methyl-2-oxobutanoic acid => 2-Dehydropantoate. 5,10-Methylenetetrahydrofolate + 3-Methyl-2-oxobutanoic acid + H2O <=> Tetrahydrofolate + 2-Dehydropantoate (R01226, EC 2.1.2.11). Catalysed by 3-methyl-2-oxobutanoate hydroxymethyltransferase: panB (CFK39_00825).
Pantetheine 4'-phosphate => Dephospho-CoA. ATP + Pantetheine 4'-phosphate <=> Diphosphate + Dephospho-CoA (R03035, EC 2.7.7.3). Catalysed by pantetheine-phosphate adenylyltransferase: CFK39_01610.
Orotidine 5'-phosphate => UMP. Orotidine 5'-phosphate <=> UMP + CO2 (R00965, EC 4.1.1.23). Catalysed by orotidine-5'-phosphate decarboxylase: pyrF (CFK39_15350).
Dephospho-CoA => CoA. ATP + Dephospho-CoA <=> ADP + CoA (R00130, EC 2.7.1.24). Catalysed by dephospho-CoA kinase: coaE (CFK39_00030).
(8S)-3',8-Cyclo-7,8-dihydroguanosine 5'-triphosphate => Precursor Z. (8S)-3',8-Cyclo-7,8-dihydroguanosine 5'-triphosphate + H2O <=> Precursor Z + Diphosphate (R11372, EC 4.6.1.17). Catalysed by cyclic pyranopterin monophosphate synthase: moaC (CFK39_12305).
UTP => CTP. ATP + UTP + Ammonia <=> ADP + Orthophosphate + CTP (R00571, EC 6.3.4.2). Catalysed by CTP synthase: CFK39_14760.
UTP => CTP. ATP + UTP + L-Glutamine + H2O <=> ADP + Orthophosphate + CTP + L-Glutamate (R00573, EC 6.3.4.2). Catalysed by CTP synthase: CFK39_14760.
4-Amino-4-deoxychorismate => 4-Aminobenzoate. 4-Amino-4-deoxychorismate <=> 4-Aminobenzoate + Pyruvate (R05553, EC 4.1.3.38). Catalysed by 4-amino-4-deoxychorismate lyase: CFK39_09930.
GTP => 7,8-Dihydroneopterin 3'-triphosphate. GTP + H2O <=> 7,8-Dihydroneopterin 3'-triphosphate + Formate (R00424, EC 3.5.4.16). Catalysed by GTP cyclohydrolase IA: folE (CFK39_07965), folE (CFK39_14370).
Enzyme N6-(dihydrolipoyl)lysine <=> Enzyme N6-(lipoyl)lysine. Enzyme N6-(dihydrolipoyl)lysine + NAD+ <=> Enzyme N6-(lipoyl)lysine + NADH + H+ (R07618, EC 1.8.1.4). Catalysed by dihydrolipoyl dehydrogenase: lpdA (CFK39_00735).
Pyridoxal <=> Pyridoxal phosphate. ATP + Pyridoxal <=> ADP + Pyridoxal phosphate (R00174, EC 2.7.1.35). Catalysed by pyridoxine kinase: CFK39_07400.
Pyridoxine <=> Pyridoxine phosphate. ATP + Pyridoxine <=> ADP + Pyridoxine phosphate (R01909, EC 2.7.1.35). Catalysed by pyridoxine kinase: CFK39_07400.
L-Cysteine => [Enzyme]-S-sulfanylcysteine. [Enzyme]-cysteine + L-Cysteine <=> [Enzyme]-S-sulfanylcysteine + L-Alanine (R07460, EC 2.8.1.7). Catalysed by cysteine desulfurase: CFK39_01895.

Modules complete in this genome:
Coenzyme A biosynthesis, pantothenate => CoA (M00120)
Lipoic acid biosynthesis, plants and bacteria, octanoyl-ACP => dihydrolipoyl-E2/H (M00881)
